1950585.0 (lanl/friendlyNets): superpathway of chorismate metabolism
Organism: Bacteroidales bacterium UBA4676
4 reactions and 2 genes.
The model file names no subsystems; reactions are grouped by the subsystem or pathway that their identifiers have in BiGG, VMH, KEGG or MetaCyc, so a group may be only a fragment of its pathway.

reaction | equation | compartment | EC | gene rule | PMID
rxn08333_c0: 1,4-dihydroxy-2-naphthoate octaprenyltransferase | 1-4-Dihydroxy-2-naphthoate + Farnesylfarnesylgeraniol -> 2-Demethylmenaquinol 8 + CO2 + PPi | cytosol | 2.5.1.74 | MDA3821459.1 | -
rxn08130_c0: S-adenosylmethione:2-demthylmenaquinole methyltransferase (menaquinone 8) | S-Adenosyl-L-methionine + 2-Demethylmenaquinol 8 -> S-Adenosyl-homocysteine + H+ + Menaquinol 8 | cytosol | 2.1.1.163 | - | -
rxn00299_c0: GTP 7,8-8,9-dihydrolase | H2O + GTP -> Formate + H+ + 7,8-Dihydroneopterin 3'-triphosphate | cytosol | 3.5.4.16 | MDA3822970.1 | -
rxn40674_c0: 5-demethylubiquinone-8 methyltransferase | S-Adenosyl-L-methionine + 2-Octaprenyl-3-methyl-5-hydroxy-6-methoxy-1,4-benzoquinone -> S-Adenosyl-homocysteine + H+ + Ubiquinol-8 | cytosol | 2.1.1.64 | - | -

Genes: MDA3821459.1, MDA3822970.1